Carbon fixation pathways in prokaryotes in Synechococcus sp. (strain CC9311)
Subsystem of Path2Models BMID000000140655, a genome-scale metabolic model of Synechococcus sp. (strain CC9311). It holds 19 reactions and 28 genes.
The model assigns no subsystems; reactions are grouped by the KEGG pathway of their KEGG reaction, so a group may be only a fragment of its pathway. Arrows are two-way because the pipeline did not curate directions.

- H2O + fumarate(2-) ⇌ (S)-malate in the intracellular. (S)-malate hydro-lyase (fumarate-forming) (EC 4.2.1.2), encoded by sync_2336 or MetaCyc_GIVP_2336_MONOMER. KEGG R01082.
- H(+) + NADH(2-) + oxaloacetate ⇌ NAD(+) + (S)-malate in the intracellular. (S)-malate:NAD+ oxidoreductase (EC 1.1.1.299, 1.1.1.37, 1.1.1.38), no gene assigned. KEGG R00342.
- H(+) + NADH(2-) + (6R)-5,10-methylenetetrahydrofolate ⇌ 5-methyltetrahydrofolate(2-) + NAD(+) in the intracellular. 5-methyltetrahydrofolate:NAD+ oxidoreductase (EC 1.5.1.20), encoded by sync_2618 or MetaCyc_GIVP_2618_MONOMER. KEGG R07168.
- H2O + cis-aconitate(3-) ⇌ isocitrate(3-) in the intracellular. isocitrate hydro-lyase (cis-aconitate-forming) (EC 4.2.1.3), encoded by sync_2910. KEGG R01900.
- CO(2) + 2-oxoglutarate + NADPH ⇌ NADP(+) + isocitrate(3-) in the intracellular. Isocitrate:NADP+ oxidoreductase (decarboxylating) (EC 1.1.1.42), encoded by sync_0214. KEGG R00267.
- (6R)-5,10-methylenetetrahydrofolate + NADP(+) ⇌ (6R)-5,10-methenyltetrahydrofolate + NADPH in the intracellular. 5,10-methylenetetrahydrofolate:NADP+ oxidoreductase (EC 1.5.1.5), encoded by sync_0990 or MetaCyc_GIVP_990_MONOMER. KEGG R01220.
- H2O + (6R)-5,10-methenyltetrahydrofolate ⇌ H(+) + 10-formyltetrahydrofolate(2-) in the intracellular. 5,10-Methenyltetrahydrofolate 5-hydrolase (decyclizing) (EC 3.5.4.9, 6.3.4.3), encoded by sync_0990 or MetaCyc_GIVP_990_MONOMER. KEGG R01655.
- ATP + formate + (6S)-5,6,7,8-tetrahydrofolate ⇌ 10-formyltetrahydrofolate(2-) + ADP + phosphate in the intracellular. Formate:tetrahydrofolate ligase (ADP-forming) (EC 3.5.4.9, 6.3.4.3), encoded by sync_0289 or sync_1381 or sync_2935 or MetaCyc_GIVP_990_MONOMER. KEGG R00943.
- H(+) + 3-oxopropanoate + NADPH ⇌ NADP(+) + 3-hydroxypropanoate in the intracellular. 3-hydroxypropionate:NADP+ oxidoreductase (EC 1.1.1.-, 1.1.1.298), encoded by MetaCyc_GIVP_1244_MONOMER. KEGG R09289.
- H2O + cis-aconitate(3-) ⇌ citrate in the intracellular. citrate hydro-lyase (cis-aconitate-forming) (EC 4.2.1.3, 4.2.1.4), encoded by sync_2910 or MetaCyc_GIVP_2911_MONOMER. KEGG R01325.
- CoA + citrate + ATP ⇌ acetyl-CoA(4-) + oxaloacetate + ADP + phosphate in the intracellular. acetyl-CoA:oxaloacetate C-acetyltransferase [(pro-S)-carboxymethyl-forming, ADP-phosphorylating] (EC 2.3.3.8, 4.1.3.6), encoded by sync_2626. KEGG R00352.
- diphosphate(3-) + AMP + acetyl-CoA(4-) ⇌ CoA + acetate + ATP in the intracellular. Acetate:CoA ligase (AMP-forming) (EC 6.2.1.1), encoded by sync_1553 or MetaCyc_GIVP_1553_MONOMER. KEGG R00235.
- acetyl phosphate(2-) + ADP ⇌ acetate + ATP in the intracellular. ATP:acetate phosphotransferase (EC 2.7.2.1, 2.7.2.15), encoded by MetaCyc_GIVP_2936_MONOMER. KEGG R00315.
- H(+) + malonyl-CoA(5-) + ADP + phosphate ⇌ acetyl-CoA(4-) + ATP + bicarbonate in the intracellular. Acetyl-CoA:carbon-dioxide ligase (ADP-forming) (EC 6.4.1.2), encoded by sync_0033 or sync_1707 or sync_1988 or sync_2459. KEGG R00742.
- H(+) + CO(2) + reduced ferredoxin + acetyl-CoA(4-) ⇌ CoA + oxidized ferredoxin + pyruvate in the intracellular. pyruvate:ferredoxin 2-oxidoreductase (CoA-acetylating) (EC 1.2.7.-, 1.2.7.1), encoded by sync_0617 or sync_0750 or sync_0764 or sync_1590. KEGG R01196.
- 2 H(+) + CO(2) + 2 reduced ferredoxin + succinyl-CoA(5-) ⇌ CoA + 2 oxidized ferredoxin + 2-oxoglutarate in the intracellular. 2-oxoglutarate:ferredoxin oxidoreductase (decarboxylating) (EC 1.2.7.3), encoded by sync_0750. KEGG R01197.
- H2O + pyruvate + ATP ⇌ 2 H(+) + AMP + phosphoenolpyruvate + phosphate in the intracellular. ATP:pyruvate,water phosphotransferase (EC 2.7.9.2), encoded by sync_1415. KEGG R00199.
- H(+) + oxaloacetate + phosphate ⇌ CO(2) + H2O + phosphoenolpyruvate in the intracellular. phosphate:oxaloacetate carboxy-lyase (adding phosphate;phosphoenolpyruvate-forming) (EC 4.1.1.31), encoded by sync_0460. KEGG R00345.
- CoA + acetyl phosphate(2-) ⇌ acetyl-CoA(4-) + phosphate in the intracellular. acetyl-CoA:phosphate acetyltransferase (EC 2.3.1.8), encoded by MetaCyc_GIVP_2172_MONOMER. KEGG R00230.